BiGGr 562_16328: Membrane Lipid Metabolism
Organism: Escherichia coli (genome 562.16328)
43 reactions and 16 genes.
The model file names no subsystems; reactions are grouped by the subsystem or pathway that their identifiers have in BiGG, VMH, KEGG or MetaCyc, so a group may be only a fragment of its pathway.

reaction | equation | compartment | EC | gene rule | PMID
Acyl-CoA dehydrogenase (octadecanoyl-CoA) | FAD + stearoyl-CoA(4-) <=> FADH2(2-) + trans-2-octadecenoyl-CoA(4-) | cytosol | - | HMEHKHHG_04405 | -
Acyl-CoA dehydrogenase (hexadecanoyl-CoA) | FAD + palmitoyl-CoA(4-) <=> FADH2(2-) + (E)-hexadec-2-enoyl-CoA(4-) | cytosol | - | HMEHKHHG_04405 | -
Acyl-CoA dehydrogenase (dodecanoyl-CoA) | FAD + lauroyl-CoA(4-) <=> trans-dodec-2-enoyl-CoA(4-) + FADH2(2-) | cytosol | - | HMEHKHHG_04405 | -
3-hydroxyacyl-CoA dehydratase (3-hydroxydodecanoyl-CoA) | (S)-3-hydroxylauroyl-CoA(4-) <=> trans-dodec-2-enoyl-CoA(4-) + H2O | cytosol | 4.2.1.17, 4.2.1.74 | HMEHKHHG_01755 or HMEHKHHG_00219 | -
Acyl-CoA dehydrogenase (octanoyl-CoA) | FAD + octanoyl-CoA(4-) <=> FADH2(2-) + trans-oct-2-enoyl-CoA(4-) | cytosol | - | HMEHKHHG_04405 | -
Acyl-CoA dehydrogenase (hexanoyl-CoA) | FAD + hexanoyl-CoA(4-) <=> FADH2(2-) + trans-hex-2-enoyl-CoA(4-) | cytosol | - | HMEHKHHG_04405 | -
Acyl-CoA dehydrogenase (decanoyl-CoA) | FAD + decanoyl-CoA(4-) <=> trans-dec-2-enoyl-CoA(4-) + FADH2(2-) | cytosol | - | HMEHKHHG_04405 | -
3-hydroxyacyl-CoA dehydratase (3-hydroxydecanoyl-CoA) | (S)-3-hydroxydecanoyl-CoA(4-) <=> trans-dec-2-enoyl-CoA(4-) + H2O | cytosol | 4.2.1.17, 4.2.1.74 | HMEHKHHG_01755 or HMEHKHHG_00219 | -
Acyl-CoA dehydrogenase (tetradecanoyl-CoA) | FAD + myristoyl-CoA(4-) <=> FADH2(2-) + trans-tetradec-2-enoyl-CoA(4-) | cytosol | - | HMEHKHHG_04405 | -
Acyl-CoA dehydrogenase (butanoyl-CoA) | crotonoyl-CoA(4-) + FADH2(2-) => FAD + butyryl-CoA(4-) | cytosol | - | HMEHKHHG_02621 | -
acetyl-CoA C-acyltransferase (butanoyl-CoA) (r) | acetyl-CoA(4-) + butyryl-CoA(4-) <=> 3-oxohexanoyl-CoA(4-) + coenzyme A(4-) | cytosol | 2.3.1.16, 2.3.1.9 | HMEHKHHG_01754 or HMEHKHHG_00218 | -
3-hydroxyacyl-CoA dehydrogenase (3-oxohexanoyl-CoA) | 3-oxohexanoyl-CoA(4-) + hydron + NADH(2-) <=> (S)-3-hydroxyhexanoyl-CoA(4-) + NAD(1-) | cytosol | 1.1.1.211, 1.1.1.35 | HMEHKHHG_00219 or HMEHKHHG_01755 | -
3-hydroxyacyl-CoA dehydratase (3-hydroxyhexanoyl-CoA) | (S)-3-hydroxyhexanoyl-CoA(4-) <=> H2O + trans-hex-2-enoyl-CoA(4-) | cytosol | 4.2.1.17, 4.2.1.74 | HMEHKHHG_01755 or HMEHKHHG_00219 | -
3-hydroxyacyl-CoA dehydrogenase (3-oxotetradecanoyl-CoA) | 3-oxotetradecanoyl-CoA(4-) + hydron + NADH(2-) <=> (S)-3-hydroxytetradecanoyl-CoA(4-) + NAD(1-) | cytosol | 1.1.1.211, 1.1.1.35 | HMEHKHHG_00219 or HMEHKHHG_01755 | -
3-hydroxyacyl-CoA dehydratase (3-hydroxytetradecanoyl-CoA) | (S)-3-hydroxytetradecanoyl-CoA(4-) <=> H2O + trans-tetradec-2-enoyl-CoA(4-) | cytosol | 4.2.1.17, 4.2.1.74 | HMEHKHHG_01755 or HMEHKHHG_00219 | -
3-cis-2-trans-enoyl-CoA isomerase | (9Z)-myristoleoyl-CoA(4-) <=> trans-tetradec-2-enoyl-CoA(4-) | cytosol | 5.3.3.8 | HMEHKHHG_00219 | -
3-hydroxyacyl-CoA dehydrogenase (3-oxodecanoyl-CoA) | 3-oxodecanoyl-CoA(4-) + hydron + NADH(2-) <=> (S)-3-hydroxydecanoyl-CoA(4-) + NAD(1-) | cytosol | 1.1.1.211, 1.1.1.35 | HMEHKHHG_00219 or HMEHKHHG_01755 | -
3-hydroxyacyl-CoA dehydrogenase (3-oxododecanoyl-CoA) | 3-oxolauroyl-CoA(4-) + hydron + NADH(2-) <=> (S)-3-hydroxylauroyl-CoA(4-) + NAD(1-) | cytosol | 1.1.1.211, 1.1.1.35 | HMEHKHHG_00219 or HMEHKHHG_01755 | -
3-hydroxyacyl-CoA dehydrogenase (3-oxohexadecanoyl-CoA) | 3-oxopalmitoyl-CoA(4-) + hydron + NADH(2-) <=> (S)-3-hydroxypalmitoyl-CoA(4-) + NAD(1-) | cytosol | 1.1.1.211, 1.1.1.35 | HMEHKHHG_01755 or HMEHKHHG_00219 | -
3-hydroxyacyl-CoA dehydratase (3-hydroxyhexadecanoyl-CoA) | (S)-3-hydroxypalmitoyl-CoA(4-) <=> H2O + (E)-hexadec-2-enoyl-CoA(4-) | cytosol | 4.2.1.17, 4.2.1.74 | HMEHKHHG_01755 or HMEHKHHG_00219 | -
3-cis-2-trans-enoyl-CoA isomerase | palmitoleoyl-CoA(4-) <=> (E)-hexadec-2-enoyl-CoA(4-) | cytosol | 5.3.3.8 | HMEHKHHG_00219 | -
3-hydroxyacyl-CoA dehydrogenase (acetoacetyl-CoA) | acetoacetyl-CoA(4-) + hydron + NADH(2-) <=> (S)-3-hydroxybutanoyl-CoA(4-) + NAD(1-) | cytosol | 1.1.1.35 | HMEHKHHG_00219 or HMEHKHHG_01755 | -
3-hydroxyacyl-CoA dehydratase (3-hydroxybutanoyl-CoA) | (S)-3-hydroxybutanoyl-CoA(4-) <=> crotonoyl-CoA(4-) + H2O | cytosol | 4.2.1.150, 4.2.1.17, 4.2.1.55 | HMEHKHHG_01755 or HMEHKHHG_00219 | -
3-hydroxyacyl-CoA dehydrogenase (3-oxooctanoyl-CoA) | 3-oxooctanoyl-CoA(4-) + hydron + NADH(2-) <=> (S)-3-hydroxyoctanoyl-CoA(4-) + NAD(1-) | cytosol | 1.1.1.211, 1.1.1.35 | HMEHKHHG_00219 or HMEHKHHG_01755 | -
3-hydroxyacyl-CoA dehydratase (3-hydroxyoctanoyl-CoA) | (S)-3-hydroxyoctanoyl-CoA(4-) <=> H2O + trans-oct-2-enoyl-CoA(4-) | cytosol | 4.2.1.17, 4.2.1.74 | HMEHKHHG_01755 or HMEHKHHG_00219 | -
3-hydroxyacyl-CoA dehydrogenase (3-oxooctadecanoyl-CoA), peroxisomal | 3-oxooctadecanoyl-CoA(4-) + hydron + NADH(2-) <=> (3S)-3-hydroxyoctadecanoyl-CoA(4-) + NAD(1-) | cytosol | 1.1.1.35 | HMEHKHHG_00219 or HMEHKHHG_01755 | -
3-hydroxyacyl-CoA dehydratase (3-hydroxyoctadecanoyl-CoA) | (3S)-3-hydroxyoctadecanoyl-CoA(4-) <=> H2O + trans-2-octadecenoyl-CoA(4-) | cytosol | 4.2.1.134, 4.2.1.17 | HMEHKHHG_01755 or HMEHKHHG_00219 | -
3-cis-2-trans-enoyl-CoA isomerase | oleoyl-CoA(4-) <=> trans-2-octadecenoyl-CoA(4-) | cytosol | 5.3.3.8 | HMEHKHHG_00219 | -
Malonyl-CoA-ACP transacylase | Acyl carrier protein + malonyl-CoA(5-) <=> Malonyl-[acyl-carrier protein] + coenzyme A(4-) | cytosol | - | HMEHKHHG_03337 and HMEHKHHG_03339 | -
Beta-ketoacyl-ACP synthase | Acetyl-ACP + Malonyl-[acyl-carrier protein] + hydron => Acyl carrier protein + Acetoacetyl-ACP + CO2 | cytosol | - | HMEHKHHG_01776 or HMEHKHHG_03336 | -
Acetyl-CoA ACP transacylase | Acyl carrier protein + acetyl-CoA(4-) <=> Acetyl-ACP + coenzyme A(4-) | cytosol | - | HMEHKHHG_03337 and HMEHKHHG_03340 | -
acetyl-CoA C-acyltransferase (tetradecanoyl-CoA) (r) | acetyl-CoA(4-) + myristoyl-CoA(4-) <=> 3-oxopalmitoyl-CoA(4-) + coenzyme A(4-) | cytosol | - | HMEHKHHG_01754 or HMEHKHHG_00218 | -
acetyl-CoA C-acyltransferase (hexanoyl-CoA) (r) | acetyl-CoA(4-) + hexanoyl-CoA(4-) <=> 3-oxooctanoyl-CoA(4-) + coenzyme A(4-) | cytosol | 2.3.1.9 | HMEHKHHG_01754 or HMEHKHHG_00218 | -
acetyl-CoA C-acyltransferase (octanoyl-CoA) (r) | acetyl-CoA(4-) + octanoyl-CoA(4-) <=> 3-oxodecanoyl-CoA(4-) + coenzyme A(4-) | cytosol | 2.3.1.16, 2.3.1.9 | HMEHKHHG_01754 or HMEHKHHG_00218 | -
acetyl-CoA C-acyltransferase (decanoyl-CoA) (r) | acetyl-CoA(4-) + decanoyl-CoA(4-) <=> 3-oxolauroyl-CoA(4-) + coenzyme A(4-) | cytosol | 2.3.1.9 | HMEHKHHG_00218 or HMEHKHHG_01754 | -
acetyl-CoA C-acyltransferase (dodecanoyl-CoA) (r) | acetyl-CoA(4-) + lauroyl-CoA(4-) <=> 3-oxotetradecanoyl-CoA(4-) + coenzyme A(4-) | cytosol | - | HMEHKHHG_01754 or HMEHKHHG_00218 | -
acetyl-CoA C-acetyltransferase | 2 acetyl-CoA(4-) <=> acetoacetyl-CoA(4-) + coenzyme A(4-) | cytosol | 2.3.1.9 | HMEHKHHG_01754 or HMEHKHHG_00218 | -
acetyl-CoA acyltransferase (hexadecanoyl-CoA), (r) | 3-oxooctadecanoyl-CoA(4-) + coenzyme A(4-) <=> acetyl-CoA(4-) + palmitoyl-CoA(4-) | cytosol | - | HMEHKHHG_01754 or HMEHKHHG_00218 | -
acetyl-CoA carboxylase | acetyl-CoA(4-) + ATP(4-) + hydrogencarbonate => ADP(3-) + hydron + malonyl-CoA(5-) + phosphate | cytosol | 6.4.1.2 | HMEHKHHG_01784 and HMEHKHHG_00609 and HMEHKHHG_00608 and HMEHKHHG_04523 | -
Malonyl-ACP decarboxylase | Malonyl-[acyl-carrier protein] + hydron => Acetyl-ACP + CO2 | cytosol | - | HMEHKHHG_01776 | -
Beta-ketoacyl-ACP synthase (2) | Malonyl-[acyl-carrier protein] + acetyl-CoA(4-) + hydron => Acetoacetyl-ACP + CO2 + coenzyme A(4-) | cytosol | - | HMEHKHHG_03340 | -
acetyl-CoA:oxalate CoA-transferase | acetyl-CoA(4-) + oxalate(2-) <=> acetate + oxalyl-CoA(5-) | cytosol | - | HMEHKHHG_01740 | -
Acyl-CoA dehydrogenase (butanoyl-CoA) | FAD + butyryl-CoA(4-) => crotonoyl-CoA(4-) + FADH2(2-) | cytosol | - | HMEHKHHG_04405 | -